One subsystem of 129958.0 (lanl/friendlyNets), a genome-scale metabolic model of Carboxydothermus hydrogenoformans: 11 reactions and 11 genes.
The model file names no subsystems; reactions are grouped by the subsystem or pathway that their identifiers have in BiGG, VMH, KEGG or MetaCyc, so a group may be only a fragment of its pathway.

- Nicotinamide ribonucleotide + H2O -> N-Ribosylnicotinamide + Phosphate in the cytosol. Nicotinamide ribonucleotide phosphohydrolase (EC 3.1.3.5), encoded by ABB14599.1 or ABB14913.1.
- H2O + Nicotinamide ribonucleotide <-> NH3 + Nicotinate ribonucleotide in the cytosol. Nicotinamide-D-ribonucleotide amidohydrolase (EC 3.5.1.42), encoded by ABB15122.1.
- Nicotinate ribonucleotide + H2O -> Nicotinate D-ribonucleoside + Phosphate in the cytosol. Nicotinate D-ribonucleotide phosphohydrolase (EC 3.1.3.5), encoded by ABB14947.1 or ABB14599.1 or ABB14913.1.
- ATP + Nicotinate ribonucleotide <-> Deamido-NAD + PPi in the cytosol. ATP:nicotinamide-nucleotide adenylyltransferase (EC 2.7.7.1, 2.7.7.18), encoded by ABB14490.1.
- ATP + NH3 + Deamido-NAD -> NAD + PPi + AMP + 2 H+ in the cytosol. deamido-NAD+:ammonia ligase (AMP-forming) (EC 6.3.1.5, 6.3.5.1), encoded by ABB13788.1.
- ATP + Nicotinamide ribonucleotide -> NAD + PPi in the cytosol. ATP:nicotinamide-nucleotide adenylyltransferase (EC 2.7.7.1, 2.7.7.18), encoded by ABB14490.1.
- ATP + NAD -> NADP + ADP + H+ in the cytosol. ATP:NAD+ 2'-phosphotransferase (EC 2.7.1.23), encoded by ABB14078.1.
- O2 + L-Aspartate -> H2O2 + H+ + Iminoaspartate in the cytosol. L-aspartate:oxygen oxidoreductase (EC 1.4.3.16), encoded by ABB14899.1.
- Iminoaspartate + Glycerone-phosphate -> Quinolinate + 2 H2O + Phosphate in the cytosol. glycerone phosphate:iminosuccinate alkyltransferase (cyclizing) (EC 2.5.1.72), encoded by ABB15733.1.
- H+ + PRPP + Quinolinate -> CO2 + PPi + Nicotinate ribonucleotide in the cytosol. Nicotinate-nucleotide:pyrophosphate phosphoribosyltransferase (carboxylating) (EC 2.4.2.19), encoded by ABB15726.1 or ABB14131.1.
- PRPP + Niacin -> PPi + Nicotinate ribonucleotide in the cytosol. Nicotinate D-ribonucleotide:diphosphate phosphoribosyltransferase (EC 2.4.2.11), no gene assigned.

Subsystem: Nicotinate and nicotinamide metabolism